Reactions with no subsystem in Escherichia coli (genome 562.61705) (part 2 of 4)
Subsystem of BiGGr 562_61705, a genome-scale metabolic model of Escherichia coli (genome 562.61705). It holds 580 reactions and 249 genes.

- sn-glycerol 3-phosphate(2-) + Octadecanoyl-phosphate (n-C18:0) => 1-stearoyl-sn-glycero-3-phosphate(2-) + hydron + phosphate in the cytosol. Acyl-phosphate:glycerol-3-phosphate acyltransferase (C18:0), encoded by FDFLGJJA_03915.
- hydron + NADPH(4-) + Trans-octadec-2-enoyl-[acyl-carrier protein] => NADP(3-) + Octadecanoyl-ACP (n-C18:0ACP) in the cytosol. Enoyl-[acyl-carrier-protein] reductase (NADPH) (n-C18:0), encoded by FDFLGJJA_02090.
- 3-Oxohexadecanoyl-[acyl-carrier protein] + hydron + NADPH(4-) <=> R-3-hydroxypalmitoyl-[acyl-carrier protein] + NADP(3-) in the cytosol. 3-oxoacyl-[acyl-carrier-protein] reductase (n-C16:0), encoded by FDFLGJJA_01748.
- R-3-hydroxypalmitoyl-[acyl-carrier protein] => H2O + Trans-Hexadec-2-enoyl-[acyl-carrier protein] in the cytosol. 3-hydroxyacyl-[acyl-carrier-protein] dehydratase (n-C16:0), encoded by FDFLGJJA_01626 or FDFLGJJA_00829.
- hydron + NADPH(4-) + Trans-Hexadec-2-enoyl-[acyl-carrier protein] => NADP(3-) + Palmitoyl-ACP (n-C16:0ACP) in the cytosol. Enoyl-[acyl-carrier-protein] reductase (NADPH) (n-C16:0), encoded by FDFLGJJA_02090.
- hydron + Malonyl-[acyl-carrier protein] + Palmitoyl-ACP (n-C16:0ACP) => 3-Oxooctadecanoyl-[acyl-carrier protein] + Acyl carrier protein + CO2 in the cytosol. 3-oxoacyl-[acyl-carrier-protein] synthase (n-C18:0), encoded by FDFLGJJA_01750 or FDFLGJJA_03100.
- 3-Oxooctadecanoyl-[acyl-carrier protein] + hydron + NADPH(4-) <=> (R)-3-Hydroxyoctadecanoyl-[acyl-carrier protein] + NADP(3-) in the cytosol. 3-oxoacyl-[acyl-carrier-protein] reductase (n-C18:0), encoded by FDFLGJJA_01748.
- (R)-3-Hydroxyoctadecanoyl-[acyl-carrier protein] => H2O + Trans-octadec-2-enoyl-[acyl-carrier protein] in the cytosol. 3-hydroxyacyl-[acyl-carrier-protein] dehydratase (n-C18:0), encoded by FDFLGJJA_01626 or FDFLGJJA_00829.
- 0.000223 (6R)-10-formyltetrahydrofolate(2-) [cytosol] + 2.6e-05 di-mu-sulfido-diiron(2+) [cytosol] + 0.000223 3-(all-trans-octaprenyl)benzene-1,2-diol [cytosol] + 0.00026 tetra-mu3-sulfido-tetrairon(2+) [cytosol] + 0.513689 L-alanine [cytosol] + 0.000223 (S)-S-adenosyl-L-methionine [cytosol] + 0.295792 L-argininium(1+) [cytosol] + 0.241055 L-asparagine [cytosol] + 0.241055 L-aspartate(1-) [cytosol] + 75.5522 ATP(4-) [cytosol] + 2e-06 biotinate [cytosol] + 0.005205 calcium(2+) [cytosol] + 0.005205 chloride [cytosol] + 0.000576 coenzyme A(4-) [cytosol] + 2.5e-05 cobalt(2+) [cytosol] + 0.133508 CTP(4-) [cytosol] + 0.000709 copper(2+) [cytosol] + 0.09158 L-cysteine zwitterion [cytosol] + 0.026166 dATP(4-) [cytosol] + 0.027017 dCTP(4-) [cytosol] + 0.027017 dGTP(4-) [cytosol] + 0.026166 dTTP(4-) [cytosol] + 0.000223 FAD [cytosol] + 0.006715 iron(2+) [cytosol] + 0.007808 iron(3+) [cytosol] + 0.26316 L-glutamine [cytosol] + 0.26316 L-glutamate(1-) [cytosol] + 0.612638 glycine [cytosol] + 0.215096 GTP(4-) [cytosol] + 70.0288 H2O [cytosol] + 0.094738 L-histidine zwitterion [cytosol] + 0.290529 L-isoleucine zwitterion [cytosol] + 0.195193 potassium(1+) [cytosol] + 0.019456 (KDO)2-lipid IVA(6-) [extracellular space] + 0.450531 L-leucine zwitterion [cytosol] + 0.343161 L-lysinium(1+) [cytosol] + 0.153686 L-methionine [cytosol] + 0.008675 magnesium(2+) [cytosol] + 0.000223 (6R)-5,10-methylenetetrahydrofolate(2-) [cytosol] + 0.000691 manganese(2+) [cytosol] + 7e-06 molybdate [cytosol] + 0.013894 Two disacharide linked murein units, pentapeptide crosslinked tetrapeptide (A2pm->D-ala) (middle of chain) [periplasm] + 0.001831 NAD(1-) [cytosol] + 0.000447 NADP(3-) [cytosol] + 0.013013 ammonium [cytosol] + 0.000323 nickel(2+) [cytosol] + 0.063814 1,2-dihexadecanoyl-sn-glycero-3-phosphoethanolamine zwitterion [periplasm] + 0.075214 Phosphatidylethanolamine (dihexadec-9enoyl, n-C16:1) [periplasm] + 0.185265 L-phenylalanine zwitterion [cytosol] + 0.000223 ferroheme b(2-) [cytosol] + 0.221055 L-proline [cytosol] + 0.000223 pyridoxal 5'-phosphate(2-) [cytosol] + 0.000223 riboflavin [cytosol] + 0.215792 L-serine [cytosol] + 0.000223 siroheme(8-) [cytosol] + 0.004338 sulfate [cytosol] + 9.8e-05 succinyl-CoA(5-) [cytosol] + 0.000223 (6S)-5,6,7,8-tetrahydrofolate(2-) [cytosol] + 0.000223 thiamine(1+) diphosphate(3-) [cytosol] + 0.253687 L-threonine zwitterion [cytosol] + 0.056843 L-tryptophan zwitterion [cytosol] + 0.137896 L-tyrosine [cytosol] + 5.5e-05 ditrans,polycis-undecaprenyl diphosphate(3-) [cytosol] + 0.144104 UTP(4-) [cytosol] + 0.423162 L-valine zwitterion [cytosol] + 0.000341 zinc(2+) [cytosol] => 75.3772 ADP(3-) [cytosol] + 75.3772 hydron [cytosol] + 75.3732 phosphate [cytosol] + 0.773903 diphosphate(3-) [cytosol]. Biomass reaction, no gene assigned.
- hydron + Phosphatidylserine (dihexadecanoyl, n-C16:0) => CO2 + 1,2-dihexadecanoyl-sn-glycero-3-phosphoethanolamine zwitterion in the cytosol. Phosphatidylserine decarboxylase (n-C16:0), encoded by FDFLGJJA_00378.
- hydron + Phosphatidylserine (dihexadec-9-enoyl, n-C16:1) => CO2 + Phosphatidylethanolamine (dihexadec-9enoyl, n-C16:1) in the cytosol. Phosphatidylserine decarboxylase (n-C16:1), encoded by FDFLGJJA_00378.
- 2 (S)-S-adenosyl-L-methionine + Phosphatidylethanolamine (dihexadec-9enoyl, n-C16:1) => 2 S-adenosyl-L-homocysteine zwitterion + Cyclopropane phosphatidylethanolamine (dihexadec-9,10-cyclo-anoyl, n-C16:0 cyclo) + 2 hydron in the cytosol. Cyclopropane fatty acid synthase (Phosphatidylethanolamine, n-C16:0), encoded by FDFLGJJA_02388.
- Ecoli_panGEMs__C00821 + (S)-S-adenosyl-L-methionine <=> Ecoli_panGEMs__C03391 + S-adenosyl-L-homocysteine zwitterion in the cytosol. S-adenosyl-L-methionine:adenine in DNA N6-methyltransferase, encoded by FDFLGJJA_00588.
- hydron + Phosphatidylserine (dioctadecanoyl, n-C18:0) => CO2 + 1,2-distearoylphosphatidylethanolamine zwitterion in the cytosol. Phosphatidylserine decarboxylase (n-C18:0), encoded by FDFLGJJA_00378.
- FAD + hydron + NADPH(4-) => FADH2(2-) + NADP(3-) in the cytosol. FAD reductase, encoded by FDFLGJJA_03532 and FDFLGJJA_03531.
- FADH2(2-) + 2 Fe-enterobactin => 2 enterobactin + FAD + 2 iron(2+) + 2 hydron in the cytosol. Fe-enterobactin reduction (Fe(III)-unloading), no gene assigned.
- ATP(4-) + FADH2(2-) + 2 iron(2+) + H2O + SufBCD scaffold complex + 2 SufSE with bound sulfur => ADP(3-) + FAD + 7 hydron + phosphate + SufBCD with bound [2Fe-2S] cluster + 2 SufSE sulfur acceptor complex in the cytosol. SUF [2Fe-2S] Synthesis, encoded by FDFLGJJA_02407 and FDFLGJJA_02410 and FDFLGJJA_02408 and FDFLGJJA_02409 and FDFLGJJA_02406.
- 4 hydron + SufBCD with bound [2Fe-2S] cluster => di-mu-sulfido-diiron(2+) + SufBCD scaffold complex in the cytosol. SUF [2Fe-2S] Transfer, encoded by FDFLGJJA_02409 and FDFLGJJA_02408 and FDFLGJJA_02411 and FDFLGJJA_02410.
- di-mu-sulfido-diiron(2+) + (S)-S-adenosyl-L-methionine + (4R,5S)-dethiobiotin(1-) => [2Fe-1S] desulfurated iron-sulfur cluster + biotinate + 5'-deoxyadenosine + hydron + L-methionine in the cytosol. Biotin synthase, encoded by FDFLGJJA_01459.
- [2Fe-1S] desulfurated iron-sulfur cluster + ATP(4-) + H2O + SufBCD scaffold complex + SufSE with bound sulfur => ADP(3-) + 5 hydron + phosphate + SufBCD with bound [2Fe-2S] cluster + SufSE sulfur acceptor complex in the cytosol. SUF [2Fe-2S] regeneration, encoded by FDFLGJJA_02407 and FDFLGJJA_02406 and FDFLGJJA_02409 and FDFLGJJA_02408 and FDFLGJJA_02410.
- ATP(4-) + FADH2(2-) + 2 iron(2+) + H2O + SufBCD with bound [2Fe-2S] cluster + 2 SufSE with bound sulfur => ADP(3-) + FAD + 7 hydron + phosphate + SufBCD with two bound [2Fe-2S] clusters + 2 SufSE sulfur acceptor complex in the cytosol. SUF [2Fe-2S] Synthesis II, encoded by FDFLGJJA_02407 and FDFLGJJA_02410 and FDFLGJJA_02408 and FDFLGJJA_02409 and FDFLGJJA_02406.
- FADH2(2-) + 2 hydron + SufBCD with two bound [2Fe-2S] clusters => FAD + SufBCD with bound [4Fe-4S] cluster in the cytosol. SUF [4Fe-4S] Reduction, encoded by FDFLGJJA_02409 and FDFLGJJA_02408 and FDFLGJJA_02410.
- 4 hydron + SufBCD with bound [4Fe-4S] cluster => tetra-mu3-sulfido-tetrairon(2+) + SufBCD scaffold complex in the cytosol. SUF [4Fe-4S] Transfer, encoded by FDFLGJJA_02409 and FDFLGJJA_02408 and FDFLGJJA_02411 and FDFLGJJA_02410.
- tetra-mu3-sulfido-tetrairon(2+) + 2 (S)-S-adenosyl-L-methionine + hydron + NAD(1-) + Octanoate (protein bound) => di-mu-sulfido-diiron(2+) + 2 5'-deoxyadenosine + 2 iron(2+) + Lipoate (protein bound) + 2 L-methionine + NADH(2-) in the cytosol. Lipoate synthase, encoded by FDFLGJJA_01326.
- FADH2(2-) + 2 iron(2+) + 2 IscS with bound sulfur + IscU scaffold protein => FAD + 6 hydron + 2 IscS sulfur acceptor protein + IscU with bound [2Fe-2S] cluster in the cytosol. ISC [2Fe-2S] Synthesis, encoded by FDFLGJJA_03327 and FDFLGJJA_03326.
- L-cysteine zwitterion + IscS sulfur acceptor protein => L-alanine + IscS with bound sulfur in the cytosol. ISC Cysteine desulfuration, encoded by FDFLGJJA_03327.
- IscS with bound sulfur + MoaD Protein with bound AMP + NADH(2-) => adenosine 5'-monophosphate(2-) + IscS sulfur acceptor protein + MoaD Protein with thiocarboxylate + NAD(1-) in the cytosol. MoaD sulfuration (nadh, assumed), encoded by FDFLGJJA_01468 and FDFLGJJA_03327.
- Cyclic pyranopterin monophosphate + copper(2+) + 2 MoaD Protein with thiocarboxylate => 5 hydron + 2 MoaD Protein with carboxylate + Molybdopterin in the cytosol. Molybdopterin synthase, encoded by FDFLGJJA_01469 and FDFLGJJA_01468.
- ATP(4-) + hydron + MoaD Protein with carboxylate => MoaD Protein with bound AMP + diphosphate(3-) in the cytosol. Molybdopterin synthase sulfurylase, encoded by FDFLGJJA_01508.
- ATP(4-) + hydron + Molybdopterin => Adenylated molybdopterin + diphosphate(3-) in the cytosol. Molybdopterin adenylyltransferase, encoded by FDFLGJJA_00658.
- Molybdenum cofactor + Adenylated molybdopterin => adenosine 5'-monophosphate(2-) + Bis-molybdenum cofactor + copper(2+) in the cytosol. Bis-molybdenum cofactor synthase, encoded by FDFLGJJA_01509.
- Bis-molybdenum cofactor + GTP(4-) + hydron => Bis-molybdopterin mono-guanine dinucleotide + diphosphate(3-) in the cytosol. Bis-molybdopterin guanine dinucleotide synthase (single GDP), encoded by FDFLGJJA_04745 or (FDFLGJJA_04745 and FDFLGJJA_04744).
- Bis-molybdopterin mono-guanine dinucleotide + GTP(4-) + hydron => Bis-molybdopterin guanine dinucleotide + diphosphate(3-) in the cytosol. Bis-molybdopterin guanine dinucleotide synthase, encoded by (FDFLGJJA_04745 and FDFLGJJA_04744) or FDFLGJJA_04745.
- Adenylated molybdopterin + Tungsten binding cofactor => adenosine 5'-monophosphate(2-) + Tungsten bispterin cofactor + copper(2+) in the cytosol. Tungsten bispterin cofactor synthase, encoded by FDFLGJJA_01509.
- Tungsten bispterin cofactor + GTP(4-) + hydron => Tungsten bispterin cofactor mono-guanine dinucleotide + diphosphate(3-) in the cytosol. Tungsten bispterin guanine dinucleotide synthase (single GDP), encoded by (FDFLGJJA_04745 and FDFLGJJA_04744) or FDFLGJJA_04745.
- Tungsten bispterin cofactor mono-guanine dinucleotide + GTP(4-) + hydron => Tungsten bispterin cofactor guanine dinucleotide + diphosphate(3-) in the cytosol. Tungsten bispterin guanine dinucleotide synthase, encoded by (FDFLGJJA_04745 and FDFLGJJA_04744) or FDFLGJJA_04745.
- 2 hydron + Adenylated molybdopterin + tungstate => adenosine 5'-monophosphate(2-) + copper(2+) + H2O + Tungsten binding cofactor in the cytosol. Tungsten pterin cofactor synthase, encoded by FDFLGJJA_01509.
- 2 hydron + molybdate + Adenylated molybdopterin => adenosine 5'-monophosphate(2-) + copper(2+) + H2O + Molybdenum cofactor in the cytosol. Molybdenum cofactor synthase, encoded by FDFLGJJA_01509.
- GTP(4-) + hydron + Molybdenum cofactor => Molybdopterin guanine dinucleotide + diphosphate(3-) in the cytosol. Molybdopterin guanine dinucleotide synthase, encoded by (FDFLGJJA_04745 and FDFLGJJA_04744) or FDFLGJJA_04745.
- CTP(4-) + hydron + Molybdenum cofactor => Molybdopterin cytosine dinucleotide + diphosphate(3-) in the cytosol. Molybdopterin cytidine dinucleotide synthase, encoded by FDFLGJJA_03662.
- hydron + NADH(2-) + Trans-Tetradec-2-enoyl-[acyl-carrier protein] => Myristoyl-ACP (n-C14:0ACP) + NAD(1-) in the cytosol. Enoyl-[acyl-carrier-protein] reductase (NADH) (n-C14:0), encoded by FDFLGJJA_02090.
- KDO(2)-lipid IV(A) with palmitoleoyl + Myristoyl-ACP (n-C14:0ACP) => Acyl carrier protein + Cold adapted KDO(2)-lipid (A) in the cytosol. Endotoxin Synthesis (myristoyl transferase), encoded by FDFLGJJA_02580.
- sn-glycerol 3-phosphate(2-) + Myristoyl-ACP (n-C14:0ACP) => 1-tetradecanoyl-sn-glycerol 3-phosphate + Acyl carrier protein in the cytosol. Glycerol-3-phosphate acyltransferase (C14:0), encoded by FDFLGJJA_01749 and FDFLGJJA_00175.
- 1-tetradecanoyl-sn-glycerol 3-phosphate + Myristoyl-ACP (n-C14:0ACP) => Acyl carrier protein + 1,2-dimyrsitoylphosphatidate(2-) in the cytosol. 1-tetradecanoyl-sn-glycerol 3-phosphate O-acyltransferase (n-C14:0), encoded by FDFLGJJA_03877.
- hydron + Malonyl-[acyl-carrier protein] + Myristoyl-ACP (n-C14:0ACP) => 3-Oxohexadecanoyl-[acyl-carrier protein] + Acyl carrier protein + CO2 in the cytosol. 3-oxoacyl-[acyl-carrier-protein] synthase (n-C16:0), encoded by FDFLGJJA_03100 or FDFLGJJA_01750.
- H2O + Myristoyl-ACP (n-C14:0ACP) => Acyl carrier protein + hydron + tetradecanoate in the cytosol. Fatty-acyl-ACP hydrolase, encoded by FDFLGJJA_01125.
- hydron + NADPH(4-) + Trans-3-cis-9-palmitoleoyl-[acyl-carrier protein] => Cis-hexadec-9-enoyl-[acyl-carrier protein] (n-C16:1) + NADP(3-) in the cytosol. Enoyl-[acyl-carrier-protein] reductase (NADPH) (n-C16:1), encoded by FDFLGJJA_02090.
- sn-glycerol 3-phosphate(2-) + Cis-hexadec-9-enoyl-[acyl-carrier protein] (n-C16:1) => 1-hexadec-9-enoyl-sn-glycerol 3-phosphate + Acyl carrier protein in the cytosol. Glycerol-3-phosphate acyltransferase (C16:1), encoded by FDFLGJJA_01749 and FDFLGJJA_00175.
- 1-hexadec-9-enoyl-sn-glycerol 3-phosphate + Cis-hexadec-9-enoyl-[acyl-carrier protein] (n-C16:1) => Acyl carrier protein + 1,2-dihexadec-9-enoyl-sn-glycerol 3-phosphate in the cytosol. 1-hexadec-7-enoyl-sn-glycerol 3-phosphate O-acyltransferase (n-C16:1), encoded by FDFLGJJA_03877.
- H2O + Cis-hexadec-9-enoyl-[acyl-carrier protein] (n-C16:1) => Acyl carrier protein + hydron + palmitoleate in the cytosol. Fatty-acyl-ACP hydrolase, encoded by FDFLGJJA_01125.
- Dodecanoyl-ACP (n-C12:0ACP) + hydron + Malonyl-[acyl-carrier protein] => 3-Oxotetradecanoyl-[acyl-carrier protein] + Acyl carrier protein + CO2 in the cytosol. 3-oxoacyl-[acyl-carrier-protein] synthase (n-C14:0), encoded by FDFLGJJA_03100 or FDFLGJJA_01750.
- hydron + NADPH(4-) + Trans-Dec-2-enoyl-[acyl-carrier protein] => Decanoyl-ACP (n-C10:0ACP) + NADP(3-) in the cytosol. Enoyl-[acyl-carrier-protein] reductase (NADPH) (n-C10:0), encoded by FDFLGJJA_02090.
- Decanoyl-ACP (n-C10:0ACP) + H2O => Acyl carrier protein + decanoate + hydron in the cytosol. Fatty-acyl-ACP hydrolase, encoded by FDFLGJJA_01125.
- hydron + NADH(2-) + Trans-3-cis-5-dodecenoyl-[acyl-carrier protein] => Cis-dodec-5-enoyl-[acyl-carrier protein] (n-C12:1) + NAD(1-) in the cytosol. Enoyl-[acyl-carrier-protein] reductase (NADH) (n-C12:1), encoded by FDFLGJJA_02090.
- precorrin-2(7-) + NAD(1-) => hydron + NADH(2-) + Sirohydrochlorin in the cytosol. Sirohydrochlorin dehydrogenase (NAD), encoded by FDFLGJJA_04224.
- hydron + Phosphatidylserine (ditetradec-7-enoyl, n-C14:1) => CO2 + Phosphatidylethanolamine (ditetradec-7-enoyl, n-C14:1) in the cytosol. Phosphatidylserine decarboxylase (n-C14:1), encoded by FDFLGJJA_00378.
- hydron + NADH(2-) + Trans-Dec-2-enoyl-[acyl-carrier protein] => Decanoyl-ACP (n-C10:0ACP) + NAD(1-) in the cytosol. Enoyl-[acyl-carrier-protein] reductase (NADH) (n-C10:0), encoded by FDFLGJJA_02090.
- 5-amino-1-(5-phospho-D-ribosyl)imidazole + H2O + NAD(1-) => 4-amino-2-methyl-5-phosphonatooxymethylpyrimidine(2-) + 2 formate + 3 hydron + NADH(2-) in the cytosol. 4-amino-2-methyl-5-phosphomethylpyrimidine synthetase, encoded by FDFLGJJA_00120.
- hydron + NADH(2-) + Trans-Dodec-2-enoyl-[acyl-carrier protein] => Dodecanoyl-ACP (n-C12:0ACP) + NAD(1-) in the cytosol. Enoyl-[acyl-carrier-protein] reductase (NADH) (n-C12:0), encoded by FDFLGJJA_02090.
- Dodecanoyl-ACP (n-C12:0ACP) + sn-glycerol 3-phosphate(2-) => 1-lauroyl-sn-glycerol 3-phosphate(2-) + Acyl carrier protein in the cytosol. Glycerol-3-phosphate acyltransferase (C12:0), encoded by FDFLGJJA_01749 and FDFLGJJA_00175.
- Dodecanoyl-ACP (n-C12:0ACP) + H2O => Acyl carrier protein + dodecanoate + hydron in the cytosol. Fatty-acyl-ACP hydrolase, encoded by FDFLGJJA_01125.
- 2-Acyl-sn-glycero-3-phosphoethanolamine (n-C12:0) + ATP(4-) + dodecanoate => adenosine 5'-monophosphate(2-) + Phosphatidylethanolamine (didodecanoyl, n-C12:0) + diphosphate(3-) in the cytosol. 2-acyl-glycerophospho-ethanolamine acyltransferase (n-C12:0), encoded by FDFLGJJA_03639.
- 2-Acyl-sn-glycero-3-phosphoglycerol (n-C12:0) + ATP(4-) + dodecanoate => adenosine 5'-monophosphate(2-) + Phosphatidylglycerol (didodecanoyl, n-C12:0) + diphosphate(3-) in the cytosol. 2-acyl-glycerophospho-glycerol acyltransferase (n-C12:0), encoded by FDFLGJJA_03639.
- hydron + NADH(2-) + Trans-Hexadec-2-enoyl-[acyl-carrier protein] => NAD(1-) + Palmitoyl-ACP (n-C16:0ACP) in the cytosol. Enoyl-[acyl-carrier-protein] reductase (NADH) (n-C16:0), encoded by FDFLGJJA_02090.
- H2O + Palmitoyl-ACP (n-C16:0ACP) => Acyl carrier protein + hydron + hexadecanoate in the cytosol. Fatty-acyl-ACP hydrolase, encoded by FDFLGJJA_01125.
- hydron + NADPH(4-) + Trans-Tetradec-2-enoyl-[acyl-carrier protein] => Myristoyl-ACP (n-C14:0ACP) + NADP(3-) in the cytosol. Enoyl-[acyl-carrier-protein] reductase (NADPH) (n-C14:0), encoded by FDFLGJJA_02090.
- hydron + Myristoyl-ACP (n-C14:0ACP) + phosphate => Acyl carrier protein + Tetradecanoyl-phosphate (n-C14:0) in the cytosol. Acyl-(acyl carrier protein):phosphate acyltransferase (C14:0), encoded by FDFLGJJA_01749 and FDFLGJJA_01745.
- sn-glycerol 3-phosphate(2-) + Tetradecanoyl-phosphate (n-C14:0) => 1-tetradecanoyl-sn-glycerol 3-phosphate + hydron + phosphate in the cytosol. Acyl-phosphate:glycerol-3-phosphate acyltransferase (C14:0), encoded by FDFLGJJA_03915.
- hydron + Phosphatidylserine (didodecanoyl, n-C12:0) => CO2 + Phosphatidylethanolamine (didodecanoyl, n-C12:0) in the cytosol. Phosphatidylserine decarboxylase (n-C12:0), encoded by FDFLGJJA_00378.
- But-2-enoyl-[acyl-carrier protein] + hydron + NADH(2-) => Butyryl-ACP (n-C4:0ACP) + NAD(1-) in the cytosol. Enoyl-[acyl-carrier-protein] reductase (NADH) (n-C4:0), encoded by FDFLGJJA_02090.
- hydron + NADH(2-) + 4-oxobutanoate <=> Gamma-hydroxybutyrate + NAD(1-) in the cytosol. Gamma-hydroxybutyrate dehydrogenase (NADH), encoded by FDFLGJJA_04775.
- glyceraldehyde 3-phosphate(2-) + NAD(1-) + phosphate <=> 3-phosphonato-D-glyceroyl phosphate(4-) + hydron + NADH(2-) in the cytosol. glyceraldehyde-3-phosphate dehydrogenase, encoded by FDFLGJJA_02164.
- hydron + Phosphatidylserine (dioctadec-11-enoyl, n-C18:1) => CO2 + Phosphatidylethanolamine (dioctadec-11-enoyl, n-C18:1) in the cytosol. Phosphatidylserine decarboxylase (n-C18:1), encoded by FDFLGJJA_00378.
- 2 (S)-S-adenosyl-L-methionine + Phosphatidylethanolamine (dioctadec-11-enoyl, n-C18:1) => 2 S-adenosyl-L-homocysteine zwitterion + Cyclopropane phosphatidylethanolamine (dioctadec-11,12-cyclo-anoyl, n-C18:0 cyclo) + 2 hydron in the cytosol. Cyclopropane fatty acid synthase (Phosphatidylethanolamine, n-C18:0), encoded by FDFLGJJA_02388.
- hydron + NADH(2-) + Trans-Hex-2-enoyl-[acyl-carrier protein] => Hexanoyl-ACP (n-C6:0ACP) + NAD(1-) in the cytosol. Enoyl-[acyl-carrier-protein] reductase (NADH) (n-C6:0), encoded by FDFLGJJA_02090.
- 2-dehydro-3-deoxy-D-gluconate + NAD(1-) => Ecoli_panGEMs__C04349 + hydron + NADH(2-) in the cytosol. 2-dehydro-3-deoxy-D-gluconate:NAD+ 5-oxidoreductase, encoded by FDFLGJJA_01272.
- hydron + NADH(2-) + Trans-Oct-2-enoyl-[acyl-carrier protein] => NAD(1-) + Octanoyl-ACP (n-C8:0ACP) in the cytosol. Enoyl-[acyl-carrier-protein] reductase (NADH) (n-C8:0), encoded by FDFLGJJA_02090.
- hydron + Octanoyl-ACP (n-C8:0ACP) => Acyl carrier protein + Octanoate (protein bound) in the cytosol. Lipoyl(octanoyl) transferase, encoded by FDFLGJJA_01328.
- hydrogen peroxide + hydron + NADH(2-) => 2 H2O + NAD(1-) in the cytosol. NADH peroxidase (EC 1.11.1.1), encoded by FDFLGJJA_01307 and FDFLGJJA_01306.
- coenzyme A(4-) + 2 Flavodoxin semi oxidized + pyruvate <=> acetyl-CoA(4-) + CO2 + 2 Flavodoxin reduced + hydron in the cytosol. Pyruvate synthase, encoded by (FDFLGJJA_02147 and FDFLGJJA_01380) or (FDFLGJJA_02147 and FDFLGJJA_03680).
- 2-C-methyl-D-erythritol 2,4-cyclic diphosphate(2-) + 2 Flavodoxin reduced + hydron => 2 Flavodoxin semi oxidized + (2E)-4-hydroxy-3-methylbut-2-enyl diphosphate(3-) + H2O in the cytosol. 2C-methyl-D-erythritol 2,4 cyclodiphosphate dehydratase, encoded by (FDFLGJJA_03312 and FDFLGJJA_03680) or (FDFLGJJA_03312 and FDFLGJJA_01380).
- 2 Flavodoxin semi oxidized + NADPH(4-) => 2 Flavodoxin reduced + hydron + NADP(3-) in the cytosol. Flavodoxin reductase (NADPH), encoded by (FDFLGJJA_00043 and FDFLGJJA_03680) or (FDFLGJJA_00043 and FDFLGJJA_01380).
- ATP(4-) + 2 Flavodoxin reduced + 2 hydron => dATP(4-) + 2 Flavodoxin semi oxidized + H2O in the cytosol. Ribonucleoside-triphosphate reductase (ATP) (flavodoxin), encoded by (FDFLGJJA_00043 and FDFLGJJA_01380 and FDFLGJJA_00457 and FDFLGJJA_00456) or (FDFLGJJA_00043 and FDFLGJJA_03680 and FDFLGJJA_00457 and FDFLGJJA_00456) or (FDFLGJJA_01380 and FDFLGJJA_00457) or (FDFLGJJA_03680 and FDFLGJJA_00457).
- 2 Flavodoxin reduced + GTP(4-) + 2 hydron => dGTP(4-) + 2 Flavodoxin semi oxidized + H2O in the cytosol. Ribonucleoside-triphosphate reductase (GTP) (flavodoxin), encoded by (FDFLGJJA_00043 and FDFLGJJA_03680 and FDFLGJJA_00457 and FDFLGJJA_00456) or (FDFLGJJA_03680 and FDFLGJJA_00457) or (FDFLGJJA_00043 and FDFLGJJA_01380 and FDFLGJJA_00457 and FDFLGJJA_00456) or (FDFLGJJA_01380 and FDFLGJJA_00457).
- CTP(4-) + 2 Flavodoxin reduced + 2 hydron => dCTP(4-) + 2 Flavodoxin semi oxidized + H2O in the cytosol. Ribonucleoside-triphosphate reductase (CTP) (flavodoxin), encoded by (FDFLGJJA_00043 and FDFLGJJA_01380 and FDFLGJJA_00457 and FDFLGJJA_00456) or (FDFLGJJA_00043 and FDFLGJJA_03680 and FDFLGJJA_00457 and FDFLGJJA_00456) or (FDFLGJJA_03680 and FDFLGJJA_00457) or (FDFLGJJA_01380 and FDFLGJJA_00457).
- 2 Flavodoxin reduced + 2 hydron + UTP(4-) => dUTP(4-) + 2 Flavodoxin semi oxidized + H2O in the cytosol. Ribonucleoside-triphosphate reductase (UTP) (flavodoxin), encoded by (FDFLGJJA_00043 and FDFLGJJA_01380 and FDFLGJJA_00457 and FDFLGJJA_00456) or (FDFLGJJA_00043 and FDFLGJJA_03680 and FDFLGJJA_00457 and FDFLGJJA_00456) or (FDFLGJJA_01380 and FDFLGJJA_00457) or (FDFLGJJA_03680 and FDFLGJJA_00457).
- hydron + Malonyl-[acyl-carrier protein] + malonyl-CoA methyl ester(4-) => CO2 + coenzyme A(4-) + 3-Oxo-glutaryl-[acyl-carrier protein] methyl ester in the cytosol. 3-Oxo-glutaryl-[ACP] methyl ester synthase, encoded by FDFLGJJA_01746.
- hydron + NADPH(4-) + 3-Oxo-glutaryl-[acyl-carrier protein] methyl ester => 3-Hydroxyglutaryl-[acyl-carrier protein] methyl ester + NADP(3-) in the cytosol. 3-Oxo-glutaryl-[ACP] methyl ester reductase, encoded by FDFLGJJA_01748.
- 3-Hydroxyglutaryl-[acyl-carrier protein] methyl ester => Enoylglutaryl-[acyl-carrier protein] methyl ester + H2O in the cytosol. 3-Oxo-glutaryl-[ACP] methyl ester dehydratase, encoded by FDFLGJJA_00829.
- Enoylglutaryl-[acyl-carrier protein] methyl ester + hydron + NADPH(4-) => Glutaryl-[acyl-carrier protein] methyl ester + NADP(3-) in the cytosol. Enoylglutaryl-[ACP] methyl ester reductase, encoded by FDFLGJJA_02090.
- Glutaryl-[acyl-carrier protein] methyl ester + hydron + Malonyl-[acyl-carrier protein] => Acyl carrier protein + CO2 + 3-Oxo-pimeloyl-[acyl-carrier protein] methyl ester in the cytosol. 3-Oxo-pimeloyl-[ACP] methyl ester synthase, encoded by FDFLGJJA_03100.
- hydron + NADPH(4-) + 3-Oxo-pimeloyl-[acyl-carrier protein] methyl ester => 3-Hydroxypimeloyl-[acyl-carrier protein] methyl ester + NADP(3-) in the cytosol. 3-Oxo-pimeloyl-[ACP] methyl ester reductase, encoded by FDFLGJJA_01748.
- 3-Hydroxypimeloyl-[acyl-carrier protein] methyl ester => Enoylpimeloyl-[acyl-carrier protein] methyl ester + H2O in the cytosol. 3-Oxo-pimeloyl-[ACP] methyl ester dehydratase, encoded by FDFLGJJA_00829.
- Enoylpimeloyl-[acyl-carrier protein] methyl ester + hydron + NADPH(4-) => NADP(3-) + Pimeloyl-[acyl-carrier protein] methyl ester in the cytosol. Enoylpimeloyl-[ACP] methyl ester reductase, encoded by FDFLGJJA_02090.
- H2O + Pimeloyl-[acyl-carrier protein] methyl ester => methanol + Pimeloyl-[acyl-carrier protein] in the cytosol. Pimeloyl-[ACP] methyl ester esterase, encoded by FDFLGJJA_04263.
- L-alanine + Pimeloyl-[acyl-carrier protein] => (8S)-8-amino-7-oxononanoic acid zwitterion + Acyl carrier protein + CO2 in the cytosol. 8-amino-7-oxononanoate synthase, encoded by FDFLGJJA_01460.
- coenzyme A(4-) + 3-hydroxy-5-phosphonooxypentane-2,4-dione => acetyl-CoA(4-) + glycerone phosphate(2-) in the cytosol. 3-hydroxy-2,4-pentadione 5-phosphate thiolase, encoded by GAP.
- acetyl-CoA(4-) + DTDP-4-amino-4,6-dideoxy-D-galactose => coenzyme A(4-) + DTDP-4-acetamido-4,6-dideoxy-D-galactose + hydron in the cytosol. DTDP-4-amino-4,6-dideoxy-D-glucose acetyltransferase, encoded by FDFLGJJA_04656.
- DTDP-4-acetamido-4,6-dideoxy-D-galactose + beta-D-ManNAcA-(1->4)-alpha-D-GlcNAc-1-diphospho-ditrans,polycis-undecaprenol(3-) => dTDP(3-) + hydron + alpha-D-FucNAc4-(1->4)-beta-D-ManNAcA-(1->4)-D-GlcNAc-undecaprenyl diphosphate(3-) in the cytosol. DTDP-N-4-acetamido-4,6-dideoxy-D-galactose transferase, encoded by FDFLGJJA_04659.
- hydron + phosphate + Cis-tetradec-7-enoyl-[acyl-carrier protein] (n-C14:1) => Acyl carrier protein + Tetradecanoyl-phosphate (n-C14:1) in the cytosol. Acyl-(acyl carrier protein):phosphate acyltransferase (C14:1), encoded by FDFLGJJA_01749 and FDFLGJJA_01745.
- sn-glycerol 3-phosphate(2-) + Tetradecanoyl-phosphate (n-C14:1) => 1-tetradec-7-enoyl-sn-glycerol 3-phosphate + hydron + phosphate in the cytosol. Acyl-phosphate:glycerol-3-phosphate acyltransferase (C14:1), encoded by FDFLGJJA_03915.
- hydron + Cis-hexadec-9-enoyl-[acyl-carrier protein] (n-C16:1) + phosphate => Acyl carrier protein + Hexadecanoyl-phosphate (n-C16:1) in the cytosol. Acyl-(acyl carrier protein):phosphate acyltransferase (C16:1), encoded by FDFLGJJA_01749 and FDFLGJJA_01745.
- sn-glycerol 3-phosphate(2-) + Hexadecanoyl-phosphate (n-C16:1) => 1-hexadec-9-enoyl-sn-glycerol 3-phosphate + hydron + phosphate in the cytosol. Acyl-phosphate:glycerol-3-phosphate acyltransferase (C16:1), encoded by FDFLGJJA_03915.
- FADH2(2-) + 2 hydron + IscU with two bound [2Fe-2S] clusters => FAD + IscU with bound [4Fe-4S] cluster in the cytosol. ISC [4Fe-4S] Reduction, encoded by FDFLGJJA_03326.
- 4 hydron + IscU with bound [4Fe-4S] cluster => tetra-mu3-sulfido-tetrairon(2+) + IscU scaffold protein in the cytosol. ISC [4Fe-4S] Transfer, encoded by FDFLGJJA_03326 and FDFLGJJA_03325.
- 2 tetra-mu3-sulfido-tetrairon(2+) + hydrogen peroxide + 2 hydron => 2 [3Fe-4S] damaged iron-sulfur cluster + 2 iron(3+) + 2 H2O in the cytosol. Iron-sulfur cluster damage (peroxide, spontaneous), spontaneous (no gene).
- [3Fe-4S] damaged iron-sulfur cluster + iron(2+) => tetra-mu3-sulfido-tetrairon(2+) in the cytosol. Iron-sulfur cluster repair, encoded by FDFLGJJA_00432.
- 2 tetra-mu3-sulfido-tetrairon(2+) + 2 hydron + 2 nitric oxide => 2 [3Fe-4S] damaged iron-sulfur cluster + 2 iron(3+) + H2O + dinitrogen oxide in the cytosol. Iron-sulfur cluster damage (nitrous oxide, spontaneous), spontaneous (no gene).
- [2Fe-1S] desulfurated iron-sulfur cluster + IscS with bound sulfur + IscU scaffold protein => 4 hydron + IscS sulfur acceptor protein + IscU with bound [2Fe-2S] cluster in the cytosol. ISC [2Fe-2S] regeneration, encoded by FDFLGJJA_03326 and FDFLGJJA_03327.
- 4 hydron + IscU with bound [2Fe-2S] cluster => di-mu-sulfido-diiron(2+) + IscU scaffold protein in the cytosol. ISC [2Fe-2S] Transfer, encoded by FDFLGJJA_03326 and FDFLGJJA_03325.
- FADH2(2-) + 2 iron(2+) + 2 IscS with bound sulfur + IscU with bound [2Fe-2S] cluster => FAD + 6 hydron + 2 IscS sulfur acceptor protein + IscU with two bound [2Fe-2S] clusters in the cytosol. ISC [2Fe-2S] Synthesis II, encoded by FDFLGJJA_03327 and FDFLGJJA_03326.
- (6S)-5-formyltetrahydrofolate(2-) + hydron => H2O + (6R)-5,10-methenyltetrahydrofolate in the cytosol. Aminomethyltransferase, encoded by FDFLGJJA_03695.
- Dodecanoyl-ACP (n-C12:0ACP) + hydron + phosphate => Acyl carrier protein + Dodecanoly-phosphate (n-C12:0) in the cytosol. Acyl-(acyl carrier protein):phosphate acyltransferase (C12:0), encoded by FDFLGJJA_01749 and FDFLGJJA_01745.
- Dodecanoly-phosphate (n-C12:0) + sn-glycerol 3-phosphate(2-) => 1-lauroyl-sn-glycerol 3-phosphate(2-) + hydron + phosphate in the cytosol. Acyl-phosphate:glycerol-3-phosphate acyltransferase (C12:0), encoded by FDFLGJJA_03915.
- hydron + Palmitoyl-ACP (n-C16:0ACP) + phosphate => Acyl carrier protein + Hexadecanoyl-phosphate (n-C16:0) in the cytosol. Acyl-(acyl carrier protein):phosphate acyltransferase (C16:0), encoded by FDFLGJJA_01749 and FDFLGJJA_01745.
- H2O + Hexadecanoyl-phosphate (n-C16:0) => 2 hydron + hexadecanoate + phosphate in the cytosol. Acylphosphatase (C16:0), encoded by FDFLGJJA_01640.
- 6,7-Dihydropteridine + 3 hydron + NADPH(4-) => NADP(3-) + 5,6,7,8-tetrahydropteridine in the cytosol. Dihydropteridine reductase, encoded by FDFLGJJA_01266.
- 6,7-Dihydropteridine + 3 hydron + NADH(2-) => NAD(1-) + 5,6,7,8-tetrahydropteridine in the cytosol. Dihydropteridine reductase (NADH), encoded by FDFLGJJA_01266.
- ATP(4-) + dehydroglycinate + 1-deoxy-D-xylulose 5-phosphate(2-) + hydron + IscS with bound sulfur + NADPH(4-) => 4-methyl-5-(2-phosphonatooxyethyl)thiazole(2-) + adenosine 5'-monophosphate(2-) + CO2 + 2 H2O + IscS sulfur acceptor protein + NADP(3-) + diphosphate(3-) in the cytosol. Thiazole phosphate synthesis, encoded by FDFLGJJA_01144 and FDFLGJJA_00115 and FDFLGJJA_03327 and FDFLGJJA_00118 and FDFLGJJA_00117.
- ATP(4-) + hydron + octanoate => adenosine 5'-monophosphate(2-) + Octanoate (protein bound) + diphosphate(3-) in the cytosol. Octanoate non-lipoylated apo domain ligase, encoded by FDFLGJJA_00632.
- ATP(4-) + hydron + Ecoli_panGEMs__h2co3 + L-threonine zwitterion => Ecoli_panGEMs__C20641 + H2O + diphosphate(3-) in the cytosol. ATP:L-threonyl,HCO3- adenylyltransferase, encoded by FDFLGJJA_04137.
- Ecoli_panGEMs__C17324 + Ecoli_panGEMs__C20641 => Ecoli_panGEMs__C20751 + adenosine 5'-monophosphate(2-) in the cytosol. L-threonylcarbamoyladenylate:adenine37 in tRNA N6-L-threonylcarbamoyltransferase, encoded by FDFLGJJA_03920.
- 2-Acyl-sn-glycero-3-phosphoglycerol (n-C16:0) + ATP(4-) + hexadecanoate => adenosine 5'-monophosphate(2-) + Phosphatidylglycerol (dihexadecanoyl, n-C16:0) + diphosphate(3-) in the cytosol. 2-acyl-glycerophospho-glycerol acyltransferase (n-C16:0), encoded by FDFLGJJA_03639.
- 2-Acyl-sn-glycero-3-phosphoglycerol (n-C16:0) + Phosphatidylglycerol (dihexadecanoyl, n-C16:0) => Acyl phosphatidylglycerol (n-C16:0) + sn-glycero-3-phosphoglycerol(1-) in the cytosol. Lysophospholipase L2 (acyltransferase, 2-acyl-glycerophosphoglycerol, n-C16:0), encoded by FDFLGJJA_04694.
- 2-hexadecanoyl-sn-glycero-3-phosphoethanolamine zwitterion + Phosphatidylglycerol (dihexadecanoyl, n-C16:0) => Acyl phosphatidylglycerol (n-C16:0) + glycerophosphatidylethanolamine in the cytosol. Lysophospholipase L2 (acyltransferase, 2-acyl-glycerophosphoethanolamine, n-C16:0), encoded by FDFLGJJA_04694.
- sn-glycerol 3-phosphate(2-) + Hexadecanoyl-phosphate (n-C16:0) => 1-palmitoyl-sn-glycerol 3-phosphate(2-) + hydron + phosphate in the cytosol. Acyl-phosphate:glycerol-3-phosphate acyltransferase (C16:0), encoded by FDFLGJJA_03915.
- Dodecanoly-phosphate (n-C12:0) + H2O => dodecanoate + 2 hydron + phosphate in the cytosol. Acylphosphatase (C12:0), encoded by FDFLGJJA_01640.
- H2O + Hexadecanoyl-phosphate (n-C16:1) => 2 hydron + palmitoleate + phosphate in the cytosol. Acylphosphatase (C16:1), encoded by FDFLGJJA_01640.
- 2-Acyl-sn-glycero-3-phosphoethanolamine (n-C16:1) + ATP(4-) + palmitoleate => adenosine 5'-monophosphate(2-) + Phosphatidylethanolamine (dihexadec-9enoyl, n-C16:1) + diphosphate(3-) in the cytosol. 2-acyl-glycerophospho-ethanolamine acyltransferase (n-C16:1), encoded by FDFLGJJA_03639.
- 2-Acyl-sn-glycero-3-phosphoglycerol (n-C16:1) + ATP(4-) + palmitoleate => adenosine 5'-monophosphate(2-) + Phosphatidylglycerol (dihexadec-9-enoyl, n-C16:1) + diphosphate(3-) in the cytosol. 2-acyl-glycerophospho-glycerol acyltransferase (n-C16:1), encoded by FDFLGJJA_03639.
- 2-Acyl-sn-glycero-3-phosphoglycerol (n-C16:1) + Phosphatidylglycerol (dihexadec-9-enoyl, n-C16:1) => Acyl phosphatidylglycerol (n-C16:1) + sn-glycero-3-phosphoglycerol(1-) in the cytosol. Lysophospholipase L2 (acyltransferase, 2-acyl-glycerophosphoglycerol, n-C16:1), encoded by FDFLGJJA_04694.
- 2 (S)-S-adenosyl-L-methionine + Phosphatidylglycerol (dihexadec-9-enoyl, n-C16:1) => 2 S-adenosyl-L-homocysteine zwitterion + Cyclopropane phosphatidylglycerol (dihexadec-9,10-cyclo-anoyl, n-C16:0 cyclo) + 2 hydron in the cytosol. Cyclopropane fatty acid synthase (Phosphatidylglycerol, n-C16:0), encoded by FDFLGJJA_02388.
- 2-Acyl-sn-glycero-3-phosphoethanolamine (n-C16:1) + Phosphatidylglycerol (dihexadec-9-enoyl, n-C16:1) => Acyl phosphatidylglycerol (n-C16:1) + glycerophosphatidylethanolamine in the cytosol. Lysophospholipase L2 (acyltransferase, 2-acyl-glycerophosphoethanolamine, n-C16:1), encoded by FDFLGJJA_04694.
- H2O + Tetradecanoyl-phosphate (n-C14:1) => 2 hydron + phosphate + myristoleate in the cytosol. Acylphosphatase (C14:1), encoded by FDFLGJJA_01640.
- 2-Acyl-sn-glycero-3-phosphoethanolamine (n-C14:1) + ATP(4-) + myristoleate => adenosine 5'-monophosphate(2-) + Phosphatidylethanolamine (ditetradec-7-enoyl, n-C14:1) + diphosphate(3-) in the cytosol. 2-acyl-glycerophospho-ethanolamine acyltransferase (n-C14:1), encoded by FDFLGJJA_03639.
- 2-Acyl-sn-glycero-3-phosphoglycerol (n-C14:1) + ATP(4-) + myristoleate => adenosine 5'-monophosphate(2-) + Phosphatidylglycerol (ditetradec-7-enoyl, n-C14:1) + diphosphate(3-) in the cytosol. 2-acyl-glycerophospho-glycerol acyltransferase (n-C14:1), encoded by FDFLGJJA_03639.
- 2-Acyl-sn-glycero-3-phosphoglycerol (n-C14:1) + Phosphatidylglycerol (ditetradec-7-enoyl, n-C14:1) => Acyl phosphatidylglycerol (n-C14:1) + sn-glycero-3-phosphoglycerol(1-) in the cytosol. Lysophospholipase L2 (acyltransferase, 2-acyl-glycerophosphoglycerol, n-C14:1), encoded by FDFLGJJA_04694.
- 2-Acyl-sn-glycero-3-phosphoethanolamine (n-C14:1) + Phosphatidylglycerol (ditetradec-7-enoyl, n-C14:1) => Acyl phosphatidylglycerol (n-C14:1) + glycerophosphatidylethanolamine in the cytosol. Lysophospholipase L2 (acyltransferase, 2-acyl-glycerophosphoethanolamine, n-C14:1), encoded by FDFLGJJA_04694.
- acetyl-CoA(4-) + L-phenylalanine zwitterion => Ecoli_panGEMs__C03519 + coenzyme A(4-) in the cytosol. acetyl-CoA:L-phenylalanine N-acetyltransferase, encoded by FDFLGJJA_04301.